AGORA2 Enterococcus faecium EnGen0314: Flavonoid, isoflavonoid, and polyphenol metabolism
Organism: Enterococcus faecium EnGen0314
16 reactions and 18 genes.

reaction | equation | compartment | EC | gene rule | PMID
AMZMT: S-Adenosyl-L-methionine:zymosterol C-methyltransferase | S-Adenosyl-L-methionine + zymosterol ⇌ S-Adenosyl-L-homocysteine + Fecosterol + proton | cytosol | - | UKE_RS14625 or WP_002296600.1 or WP_002294416.1 | -
BRGPTLMT: S-Adenosyl-L-methionine:bergaptol O-methyltransferase | S-Adenosyl-L-methionine + Bergaptol ⇌ S-Adenosyl-L-homocysteine + Bergapten + proton | cytosol | - | E6A31_RS11835 [WP_002286175.1] | -
CARTNLMT: S-Adenosyl-L-methionine: Cycloartenol Methyltransferase | S-Adenosyl-L-methionine + Cycloartenol ⇌ 24-Methylenecycloartanol + S-Adenosyl-L-homocysteine + proton | cytosol | - | WP_002296600.1 or WP_002294416.1 or UKE_RS14625 | -
MDHHTMT: S-adenosyl-L-methionine:16-methoxy-2,3-dihydro-3-hydroxytabersonine N-methyltransferase | 16-Methoxy-2,3-dihydro-3-hydroxytabersonine + S-Adenosyl-L-methionine ⇌ S-Adenosyl-L-homocysteine + Deacetoxyvindoline + proton | cytosol | - | WP_002287874.1 or UKE_RS06595 | -
SMTHFMT: S-Adenosyl-L-methionine:5,7,4-trihydroxyflavone 4-O-methyltransferase | S-Adenosyl-L-methionine + Apigenin ⇌ Acacetin + S-Adenosyl-L-homocysteine + proton | cytosol | - | UKE_RS13120 or WP_002348638.1 | -
HCCOAHCLT: hydroxycinnamoyl-CoA:anthocyanidin 3,5-diglucoside 5-O-glucoside-6-O-hydroxycinnamoyltransferase | Caffeoyl-CoA + Pelargonidin 3,5-di-beta-D-glucoside ⇌ Coenzyme A + proton + Pelargonidin 3-glucoside 5-caffeoylglucoside | cytosol | - | UKE_RS09545 | -
HCCOAHCMLT: hydroxycinnamoyl-CoA:anthocyanidin 3,5-diglucoside 5-O-glucoside-6-O-hydroxycinnamoyltransferase | Caffeoyl-CoA + Delphinidin 3,5-diglucoside ⇌ Coenzyme A + Delphinidin 3-glucoside 5-caffoyl-glucoside + proton | cytosol | - | UKE_RS09545 | -
HCCOAHCT: hydroxycinnamoyl-CoA:anthocyanidin 3,5-diglucoside 5-O-glucoside-6-O-hydroxycinnamoyltransferase | 4-coumaroyl-CoA(4-) + Pelargonidin 3,5-di-beta-D-glucoside ⇌ Pelargonidin 3-O-beta-D-glucoside 5-O-(6-coumaroyl-beta-D-glucoside) + Coenzyme A | cytosol | - | UKE_RS09545 | -
HCLCOAHCT: hydroxycinnamoyl-CoA:anthocyanidin 3,5-diglucoside 5-O-glucoside-6-O-hydroxycinnamoyltransferase | 4-coumaroyl-CoA(4-) + Delphinidin 3,5-diglucoside ⇌ Delphinidin 3-O-beta-D-glucoside 5-O-(6-coumaroyl-beta-D-glucoside) + Coenzyme A | cytosol | - | UKE_RS09545 | -
HCMLCOAHCLT: hydroxycinnamoyl-CoA:anthocyanidin 3,5-diglucoside 5-O-glucoside-6-O-hydroxycinnamoyltransferase | Caffeoyl-CoA + Cyanin ⇌ Cyanidin 3-glucoside 5-caffeoylglucoside + Coenzyme A + proton | cytosol | - | UKE_RS09545 | -
HCMLCOAHCT: hydroxycinnamoyl-CoA:anthocyanidin 3,5-diglucoside 5-O-glucoside-6-O-hydroxycinnamoyltransferase | 4-coumaroyl-CoA(4-) + Cyanin ⇌ Cyanidin 3-O-beta-D-glucoside 5-O-(6-coumaroyl-beta-D-glucoside) + Coenzyme A | cytosol | - | UKE_RS09545 | -
MNDLTOR: (R)-mandelate:NAD+ 2-oxidoreductase | Nicotinamide adenine dinucleotide + (R)-Mandelate ⇌ Benzoylformate + proton + Nicotinamide adenine dinucleotide - reduced | cytosol | - | UKE_RS17565 or E6A31_RS02070 [WP_002286873.1] | -
RCTRNLOR: (R)-(+)-Citronellal:NAD+ Oxidoreductase | Water + Nicotinamide adenine dinucleotide + (R)-(+)-Citronellal ⇌ Citronellate + 2 proton + Nicotinamide adenine dinucleotide - reduced | cytosol | - | UKE_RS17565 or E6A31_RS02070 [WP_002286873.1] | -
SCTRNLOR: (S)-(-)-Citronellal:NAD+ Oxidoreductase | Water + Nicotinamide adenine dinucleotide + (S)-3,7-Dimethyloct-6-enal ⇌ Citronellate + 2 proton + Nicotinamide adenine dinucleotide - reduced | cytosol | - | E6A31_RS02070 [WP_002286873.1] or UKE_RS17565 | -
VXNTHNNI: violaxanthin-neoxanthin isomerase (epoxide-opening) | Violaxanthin ⇌ Neoxanthin | cytosol | - | E6A31_RS07370 [WP_002295197.1] or UKE_RS12425 or UKE_RS16795 or WP_002348910.1 or E6A31_RS11630 [WP_002294557.1] or UKE_RS04265 or E6A31_RS02800 [WP_002296174.1] | -
VXTHNNXI: violaxanthin-neoxanthin isomerase (epoxide-opening) | 9-cis-Neoxanthin ⇌ 9-cis-Violaxanthin | cytosol | - | E6A31_RS07370 [WP_002295197.1] or UKE_RS12425 or WP_002348910.1 or UKE_RS16795 or UKE_RS04265 or E6A31_RS02800 [WP_002296174.1] or E6A31_RS11630 [WP_002294557.1] | -

Genes: UKE_RS14625, WP_002296600.1, WP_002294416.1, E6A31_RS11835, UKE_RS09545, WP_002287874.1, UKE_RS06595, UKE_RS17565, E6A31_RS02070, UKE_RS13120, WP_002348638.1, E6A31_RS07370, UKE_RS12425, UKE_RS16795, WP_002348910.1, E6A31_RS11630, UKE_RS04265, E6A31_RS02800